# Biosynthesis of cofactors - Haloterrigena salifodinae (part 1 of 2)
KEGG pathway hsal01240
Organism: Haloterrigena salifodinae (Prokaryotes > Archaea > Methanobacteriota > Haloterrigena)
Genes are placed on KEGG's reference pathway by orthology. The organism may not use every step.
Class: Pathway map

Coenzyme A biosynthesis, archaea, 2-oxoisovalerate => 4-phosphopantoate => CoA (module M00914, complete in this genome)
1) 3-Methyl-2-oxobutanoic acid => 2-Dehydropantoate. 5,10-Methylenetetrahydrofolate + 3-Methyl-2-oxobutanoic acid + H2O <=> Tetrahydrofolate + 2-Dehydropantoate (R01226, EC 2.1.2.11). Catalysed by 3-methyl-2-oxobutanoate hydroxymethyltransferase: panB (JMJ58_15960).
2) 2-Dehydropantoate => (R)-Pantoate. (R)-Pantoate + NADP+ <=> 2-Dehydropantoate + NADPH + H+ (R02472, EC 1.1.1.169). Catalysed by 2-dehydropantoate 2-reductase: JMJ58_05515, JMJ58_09865.
3) (R)-Pantoate => (R)-4-Phosphopantoate. ATP + (R)-Pantoate <=> ADP + (R)-4-Phosphopantoate (R09378, EC 2.7.1.169). Catalysed by pantoate kinase: JMJ58_15460.
4) (R)-4-Phosphopantoate => D-4'-Phosphopantothenate. ATP + (R)-4-Phosphopantoate + beta-Alanine <=> AMP + Diphosphate + D-4'-Phosphopantothenate (R09379, EC 6.3.2.36). Catalysed by 4-phosphopantoate---beta-alanine ligase: JMJ58_15470.
5) D-4'-Phosphopantothenate => (R)-4'-Phosphopantothenoyl-L-cysteine. CTP + D-4'-Phosphopantothenate + L-Cysteine <=> CMP + Diphosphate + (R)-4'-Phosphopantothenoyl-L-cysteine (R04231, EC 6.3.2.5). Catalysed by phosphopantothenoylcysteine decarboxylase / phosphopantothenate---cysteine ligase: coaBC (JMJ58_04545).
6) (R)-4'-Phosphopantothenoyl-L-cysteine => Pantetheine 4'-phosphate. (R)-4'-Phosphopantothenoyl-L-cysteine <=> Pantetheine 4'-phosphate + CO2 (R03269, EC 4.1.1.36). Catalysed by phosphopantothenoylcysteine decarboxylase / phosphopantothenate---cysteine ligase: coaBC.
7) Pantetheine 4'-phosphate => Dephospho-CoA. ATP + Pantetheine 4'-phosphate <=> Diphosphate + Dephospho-CoA (R03035, EC 2.7.7.3). Catalysed by pantetheine-phosphate adenylyltransferase: JMJ58_13010, JMJ58_16495.
8) Dephospho-CoA => CoA. GTP + Dephospho-CoA <=> GDP + CoA (R12608, EC 2.7.1.237). Catalysed by GTP-dependent dephospho-CoA kinase: JMJ58_11080.

F420 biosynthesis, archaea (module M00378, complete in this genome)
1) 5-Amino-6-(1-D-ribitylamino)uracil => 5-Amino-5-(4-hydroxybenzyl)-6-(D-ribitylimino)-5,6-dihydrouracil. 5-Amino-6-(1-D-ribitylamino)uracil + L-Tyrosine + S-Adenosyl-L-methionine <=> 5-Amino-5-(4-hydroxybenzyl)-6-(D-ribitylimino)-5,6-dihydrouracil + Iminoglycine + L-Methionine + 5'-Deoxyadenosine (R12161, EC 2.5.1.147). Catalysed by 5-amino-6-(D-ribitylamino)uracil---L-tyrosine 4-hydroxyphenyl transferase: cofH (JMJ58_05895).
2) 5-Amino-5-(4-hydroxybenzyl)-6-(D-ribitylimino)-5,6-dihydrouracil => 7,8-Didemethyl-8-hydroxy-5-deazariboflavin. 5-Amino-5-(4-hydroxybenzyl)-6-(D-ribitylimino)-5,6-dihydrouracil + S-Adenosyl-L-methionine <=> 7,8-Didemethyl-8-hydroxy-5-deazariboflavin + Ammonia + L-Methionine + 5'-Deoxyadenosine (R12162, EC 4.3.1.32). Catalysed by 7,8-didemethyl-8-hydroxy-5-deazariboflavin synthase: cofG (JMJ58_05905).
3) New starting compound: (2S)-2-Phospholactate => (2S)-Lactyl-2-diphospho-5'-guanosine. (2S)-2-Phospholactate + GTP <=> (2S)-Lactyl-2-diphospho-5'-guanosine + Diphosphate (R09397, EC 2.7.7.68). Catalysed by 2-phospho-L-lactate/phosphoenolpyruvate guanylyltransferase: cofC (JMJ58_05915).
4) (2S)-Lactyl-2-diphospho-5'-guanosine + 7,8-Didemethyl-8-hydroxy-5-deazariboflavin => Coenzyme F420-0. 7,8-Didemethyl-8-hydroxy-5-deazariboflavin + (2S)-Lactyl-2-diphospho-5'-guanosine <=> Coenzyme F420-0 + GMP (R09398, EC 2.7.8.28). Catalysed by LPPG:FO 2-phospho-L-lactate transferase: JMJ58_19920.
5) Coenzyme F420-0 => Coenzyme F420-1. Coenzyme F420-0 + GTP + L-Glutamate <=> Coenzyme F420-1 + GDP + Orthophosphate (R09399, EC 6.3.2.31). Catalysed by coenzyme F420-0:L-glutamate ligase / coenzyme F420-1:gamma-L-glutamate ligase: JMJ58_10500.
6) Coenzyme F420-1 => Coenzyme F420. Coenzyme F420-1 + GTP + L-Glutamate <=> Coenzyme F420 + GDP + Orthophosphate (R09400, EC 6.3.2.34). Catalysed by coenzyme F420-0:L-glutamate ligase / coenzyme F420-1:gamma-L-glutamate ligase: JMJ58_10500.

Pyrimidine ribonucleotide biosynthesis, UMP => UDP/UTP,CDP/CTP (module M00052, complete in this genome)
1) UMP <=> UDP. ATP + UMP <=> ADP + UDP (R00158, EC 2.7.4.22). Catalysed by uridylate kinase: JMJ58_10965.
2) UDP <=> UTP. ATP + UDP <=> ADP + UTP (R00156, EC 2.7.4.6). Catalysed by nucleoside-diphosphate kinase: ndk (JMJ58_16215).
3) UTP => CTP. ATP + UTP + Ammonia <=> ADP + Orthophosphate + CTP (R00571, EC 6.3.4.2). Catalysed by CTP synthase: pyrG (JMJ58_05140). Alternatively: ATP + UTP + L-Glutamine + H2O <=> ADP + Orthophosphate + CTP + L-Glutamate (R00573, EC 6.3.4.2). Catalysed by CTP synthase: pyrG.
4) CTP <=> CDP. ATP + CDP <=> ADP + CTP (R00570, EC 2.7.4.6). Catalysed by nucleoside-diphosphate kinase: ndk.

Molybdenum cofactor biosynthesis, GTP => molybdenum cofactor (module M00880, complete in this genome)
1) GTP => (8S)-3',8-Cyclo-7,8-dihydroguanosine 5'-triphosphate. GTP + S-Adenosyl-L-methionine + Reduced acceptor <=> (8S)-3',8-Cyclo-7,8-dihydroguanosine 5'-triphosphate + 5'-Deoxyadenosine + L-Methionine + Acceptor (R09394, EC 4.1.99.22). Catalysed by GTP 3',8-cyclase: moaA (JMJ58_16040).
2) (8S)-3',8-Cyclo-7,8-dihydroguanosine 5'-triphosphate => Precursor Z. (8S)-3',8-Cyclo-7,8-dihydroguanosine 5'-triphosphate + H2O <=> Precursor Z + Diphosphate (R11372, EC 4.6.1.17). Catalysed by cyclic pyranopterin monophosphate synthase: moaC (JMJ58_16585).
3) Precursor Z => Molybdopterin. Precursor Z + 2 Thiocarboxy-[sulfur-carrier protein] <=> Molybdopterin + 2 Sulfur-carrier protein (R09395, EC 2.8.1.12). Catalysed by molybdopterin synthase catalytic subunit: JMJ58_10955.
4) Molybdopterin => Adenylated molybdopterin. ATP + Molybdopterin <=> Diphosphate + Adenylated molybdopterin (R09726, EC 2.7.7.75). Catalysed by molybdopterin adenylyltransferase: JMJ58_05120, JMJ58_07060.
5) Adenylated molybdopterin => Molybdoenzyme molybdenum cofactor. Adenylated molybdopterin + Molybdate <=> Molybdoenzyme molybdenum cofactor + AMP + H2O (R09735, EC 2.10.1.1). Catalysed by molybdopterin molybdotransferase: JMJ58_12270, JMJ58_12905.

Biotin biosynthesis, BioU pathway, pimeloyl-ACP/CoA => biotin (module M00950, complete in this genome)
1) Pimeloyl-[acyl-carrier protein] => 8-Amino-7-oxononanoate. Pimeloyl-[acyl-carrier protein] + L-Alanine <=> 8-Amino-7-oxononanoate + Acyl-carrier protein + CO2 (R10124, EC 2.3.1.47). Catalysed by 8-amino-7-oxononanoate synthase: JMJ58_19840.
2) New starting compound: Pimeloyl-CoA => 8-Amino-7-oxononanoate. Pimeloyl-CoA + L-Alanine <=> 8-Amino-7-oxononanoate + CoA + CO2 (R03210, EC 2.3.1.47). Catalysed by 8-amino-7-oxononanoate synthase: JMJ58_19840.
3) 8-Amino-7-oxononanoate => 8-Amino-7-(carboxyamino)nonanoate. 8-Amino-7-oxononanoate + Protein lysine + CO2 <=> 8-Amino-7-(carboxyamino)nonanoate + [Protein]-(S)-2-amino-6-oxohexanoate (R12935, EC 2.6.1.121). Catalysed by 8-amino-7-oxononanoate carboxylating dehydrogenase: JMJ58_19845.
4) 8-Amino-7-(carboxyamino)nonanoate => Dethiobiotin. 8-Amino-7-(carboxyamino)nonanoate + ATP <=> Dethiobiotin + ADP + Orthophosphate (R12934, EC 6.3.3.3). Catalysed by dethiobiotin synthetase: bioD (JMJ58_19835).
5) Dethiobiotin => Biotin. Dethiobiotin + Sulfur donor + 2 S-Adenosyl-L-methionine + 2 e- + 2 H+ <=> Biotin + 2 L-Methionine + 2 5'-Deoxyadenosine (R01078, EC 2.8.1.6). Catalysed by biotin synthase: bioB (JMJ58_19850).

Thiamine biosynthesis, archaea, AIR (+ NAD+) => TMP/TPP (module M00896, complete in this genome)
1) Glycine + NAD+ => ADP-5-ethyl-4-methylthiazole-2-carboxylate. NAD+ + Glycine + Hydrogen sulfide <=> Nicotinamide + ADP-5-ethyl-4-methylthiazole-2-carboxylate + 3 H2O (R12026, EC 2.4.2.59). Catalysed by sulfide-dependent adenosine diphosphate thiazole synthase: JMJ58_01385.
2) ADP-5-ethyl-4-methylthiazole-2-carboxylate => 2-(2-Carboxy-4-methylthiazol-5-yl)ethyl phosphate. Reaction R10711. No gene is listed for this step.
3) New starting compound: Aminoimidazole ribotide => 4-Amino-2-methyl-5-(phosphooxymethyl)pyrimidine. Aminoimidazole ribotide + S-Adenosyl-L-methionine <=> 4-Amino-2-methyl-5-(phosphooxymethyl)pyrimidine + 5'-Deoxyadenosine + L-Methionine + Formate + CO (R03472, EC 4.1.99.17). Catalysed by phosphomethylpyrimidine synthase: thiC (JMJ58_02090).
4) 4-Amino-2-methyl-5-(phosphooxymethyl)pyrimidine => 4-Amino-5-hydroxymethyl-2-methylpyrimidine diphosphate. ATP + 4-Amino-2-methyl-5-(phosphooxymethyl)pyrimidine <=> ADP + 4-Amino-5-hydroxymethyl-2-methylpyrimidine diphosphate (R04509, EC 2.7.4.7). Catalysed by hydroxymethylpyrimidine kinase / phosphomethylpyrimidine kinase / thiamine-phosphate diphosphorylase: thiD (JMJ58_12310).
5) 4-Amino-5-hydroxymethyl-2-methylpyrimidine diphosphate + 2-(2-Carboxy-4-methylthiazol-5-yl)ethyl phosphate => Thiamin monophosphate. 4-Amino-5-hydroxymethyl-2-methylpyrimidine diphosphate + 2-(2-Carboxy-4-methylthiazol-5-yl)ethyl phosphate <=> Thiamin monophosphate + Diphosphate + CO2 (R10712, EC 2.5.1.3). Catalysed by thiamine-phosphate pyrophosphorylase: thiE (JMJ58_07980); hydroxymethylpyrimidine kinase / phosphomethylpyrimidine kinase / thiamine-phosphate diphosphorylase: thiD.
6) Thiamin monophosphate => Thiamin diphosphate. ATP + Thiamin monophosphate <=> ADP + Thiamin diphosphate (R00617, EC 2.7.4.16). Catalysed by thiamine-monophosphate kinase: thiL (JMJ58_10940).

Adenine ribonucleotide biosynthesis, IMP => ADP,ATP (module M00049, complete in this genome)
1) IMP => N6-(1,2-Dicarboxyethyl)-AMP. GTP + IMP + L-Aspartate <=> GDP + Orthophosphate + N6-(1,2-Dicarboxyethyl)-AMP (R01135, EC 6.3.4.4). Catalysed by adenylosuccinate synthase: JMJ58_03470.
2) N6-(1,2-Dicarboxyethyl)-AMP => AMP. N6-(1,2-Dicarboxyethyl)-AMP <=> Fumarate + AMP (R01083, EC 4.3.2.2). Catalysed by adenylosuccinate lyase: purB (JMJ58_04975).
3) AMP => ADP. ATP + AMP <=> 2 ADP (R00127, EC 2.7.4.3). Catalysed by adenylate kinase: JMJ58_17620; adenylate kinase: JMJ58_19885.
4) ADP => ATP. ATP + NDP <=> ADP + Nucleoside triphosphate (R00331, EC 2.7.4.6). Catalysed by nucleoside-diphosphate kinase: ndk.

Heme biosynthesis, archaea, siroheme => heme (module M00847, complete in this genome)
1) Siroheme => 12,18-Didecarboxysiroheme. Siroheme <=> 12,18-Didecarboxysiroheme + 2 CO2 (R12000, EC 4.1.1.111). Catalysed by siroheme decarboxylase: JMJ58_06580, JMJ58_12215.
2) 12,18-Didecarboxysiroheme => Fe-coproporphyrin III. Reaction R12001. No gene is listed for this step.
3) Fe-coproporphyrin III => Heme. Fe-coproporphyrin III + 2 S-Adenosyl-L-methionine <=> Heme + 2 CO2 + 2 5'-Deoxyadenosine + 2 L-Methionine (R12002, EC 1.3.98.6). Catalysed by AdoMet-dependent heme synthase: JMJ58_20825. Alternatively: Fe-coproporphyrin III + 2 Hydrogen peroxide <=> Heme + 2 CO2 + 4 H2O (R11522, EC 1.3.98.5). Catalysed by hydrogen peroxide-dependent heme synthase: JMJ58_10985.

Cobalamin biosynthesis, anaerobic, uroporphyrinogen III => sirohydrochlorin => cobyrinate a,c-diamide (module M00924, partly present)
1) Uroporphyrinogen III => Precorrin 2. 2 S-Adenosyl-L-methionine + Uroporphyrinogen III <=> 2 S-Adenosyl-L-homocysteine + Precorrin 2 (R03194, EC 2.1.1.107). Catalysed by uroporphyrin-III C-methyltransferase: cobA (JMJ58_09920).
2) Precorrin 2 => Sirohydrochlorin. Precorrin 2 + NAD+ <=> Sirohydrochlorin + NADH + H+ (R03947, EC 1.3.1.76). Catalysed by precorrin-2 dehydrogenase: JMJ58_12220.
3) Sirohydrochlorin => Cobalt-sirohydrochlorin. Sirohydrochlorin + Cobalt ion <=> Cobalt-sirohydrochlorin + 2 H+ (R05807, EC 4.99.1.3). Catalysed by sirohydrochlorin cobaltochelatase: JMJ58_03490, JMJ58_03985.
4) Cobalt-sirohydrochlorin => Cobalt-factor III. Cobalt-sirohydrochlorin + S-Adenosyl-L-methionine <=> Cobalt-factor III + S-Adenosyl-L-homocysteine (R05808, EC 2.1.1.151). Catalysed by precorrin-2/cobalt-factor-2 C20-methyltransferase: JMJ58_03950.
5) Cobalt-factor III => Cobalt-precorrin 4. S-Adenosyl-L-methionine + Cobalt-factor III + Reduced acceptor <=> S-Adenosyl-L-homocysteine + Cobalt-precorrin 4 + Acceptor (R11580, EC 2.1.1.272). Catalysed by precorrin-3B C17-methyltransferase / cobalt-factor III methyltransferase: JMJ58_03965, cobJ (JMJ58_03970).
6) Cobalt-precorrin 4 => Cobalt-precorrin 5A. Cobalt-precorrin 4 + S-Adenosyl-L-methionine <=> Cobalt-precorrin 5A + S-Adenosyl-L-homocysteine (R05810, EC 2.1.1.271). Catalysed by precorrin-4/cobalt-precorrin-4 C11-methyltransferase: JMJ58_03955.
7) Cobalt-precorrin 5A => Cobalt-precorrin 5B. Cobalt-precorrin 5A + H2O <=> Cobalt-precorrin 5B + Acetaldehyde (R07772, EC 3.7.1.12). Catalysed by cobalt-precorrin 5A hydrolase: cbiG (JMJ58_03960).
8) Cobalt-precorrin 5B => Cobalt-precorrin 6. Reaction R07773. No gene is listed for this step.
9) Cobalt-precorrin 6 => Cobalt-dihydro-precorrin 6. Reaction R05812. No gene is listed for this step.
10) Cobalt-dihydro-precorrin 6 => Cobalt-precorrin 7. Cobalt-dihydro-precorrin 6 + S-Adenosyl-L-methionine <=> Cobalt-precorrin 7 + S-Adenosyl-L-homocysteine + CO2 (R07774, EC 2.1.1.196). Catalysed by cobalt-precorrin-6B (C15)-methyltransferase: cbiT (JMJ58_03945).
11) Cobalt-precorrin 7 => Cobalt-precorrin 8. Cobalt-precorrin 7 + S-Adenosyl-L-methionine <=> Cobalt-precorrin 8 + S-Adenosyl-L-homocysteine (R07775, EC 2.1.1.289). Catalysed by cobalt-precorrin-7 (C5)-methyltransferase: JMJ58_03910.
12) Cobalt-precorrin 8 <=> Cobyrinate (R05814, EC 5.4.99.60). Catalysed by precorrin-8X/cobalt-precorrin-8 methylmutase: JMJ58_03905.
13) Cobyrinate => Cob(II)yrinate a,c diamide. Cobyrinate + 2 L-Glutamine + 2 ATP + 2 H2O <=> Cob(II)yrinate a,c diamide + 2 L-Glutamate + 2 ADP + 2 Orthophosphate (R05815, EC 6.3.5.11). Catalysed by cobyrinic acid a,c-diamide synthase: JMJ58_03935.

Heme biosynthesis, plants and bacteria, glutamate => heme (module M00121, partly present)
1) L-Glutamate => L-Glutamyl-tRNA(Glu). tRNA(Glu) + L-Glutamate + ATP <=> L-Glutamyl-tRNA(Glu) + Diphosphate + AMP (R05578, EC 6.1.1.17). Catalysed by glutamyl-tRNA synthetase: JMJ58_16150.
2) L-Glutamyl-tRNA(Glu) => (S)-4-Amino-5-oxopentanoate. L-Glutamyl-tRNA(Glu) + NADPH + H+ <=> (S)-4-Amino-5-oxopentanoate + tRNA(Glu) + NADP+ (R04109, EC 1.2.1.70). Catalysed by glutamyl-tRNA reductase: JMJ58_12225.
3) (S)-4-Amino-5-oxopentanoate => 5-Aminolevulinate. 5-Aminolevulinate <=> (S)-4-Amino-5-oxopentanoate (R02272, EC 5.4.3.8). Catalysed by glutamate-1-semialdehyde 2,1-aminomutase: JMJ58_08335, JMJ58_10210.
4) 5-Aminolevulinate => Porphobilinogen. 2 5-Aminolevulinate <=> Porphobilinogen + 2 H2O (R00036, EC 4.2.1.24). Catalysed by porphobilinogen synthase: hemB (JMJ58_08320).
5) Porphobilinogen => Hydroxymethylbilane. 4 Porphobilinogen + H2O <=> Hydroxymethylbilane + 4 Ammonia (R00084, EC 2.5.1.61). Catalysed by hydroxymethylbilane synthase: hemC (JMJ58_09925).
6) Hydroxymethylbilane => Uroporphyrinogen III. Hydroxymethylbilane <=> Uroporphyrinogen III + H2O (R03165, EC 4.2.1.75). Catalysed by uroporphyrinogen-III synthase: JMJ58_09915.
7) Uroporphyrinogen III => Coproporphyrinogen III. Uroporphyrinogen III <=> Coproporphyrinogen III + 4 CO2 (R03197, EC 4.1.1.37). Catalysed by uroporphyrinogen decarboxylase: hemE (JMJ58_23155).
8) Coproporphyrinogen III => Protoporphyrinogen IX. Reaction R03220 or R06895. No gene is listed for this step.
9) Protoporphyrinogen IX => Protoporphyrin. Protoporphyrinogen IX + 3 Oxygen <=> Protoporphyrin + 3 Hydrogen peroxide (R03222, EC 1.3.3.4). Catalysed by protoporphyrinogen/coproporphyrinogen III oxidase: hemG (JMJ58_23160). Alternatively: Protoporphyrinogen IX + 3 Quinone <=> Protoporphyrin + 3 Hydroquinone (R09489, EC 1.3.5.3). Catalysed by menaquinone-dependent protoporphyrinogen oxidase: hemG (JMJ58_22370).
10) Protoporphyrin => Heme. Protoporphyrin + Fe2+ <=> Heme + 2 H+ (R00310, EC 4.98.1.1). Catalysed by protoporphyrin/coproporphyrin ferrochelatase: hemH (JMJ58_23165).

Heme biosynthesis, bacteria, glutamyl-tRNA => coproporphyrin III => heme (module M00926, partly present)
1) L-Glutamyl-tRNA(Glu) => (S)-4-Amino-5-oxopentanoate. Reaction R04109 (JMJ58_12225), as in step 2 of module M00121.
2) (S)-4-Amino-5-oxopentanoate => 5-Aminolevulinate. Reaction R02272 (JMJ58_08335, JMJ58_10210), as in step 3 of module M00121.
3) 5-Aminolevulinate => Porphobilinogen. Reaction R00036 (hemB), as in step 4 of module M00121.
4) Porphobilinogen => Hydroxymethylbilane. Reaction R00084 (hemC), as in step 5 of module M00121.
5) Hydroxymethylbilane => Uroporphyrinogen III. Reaction R03165 (JMJ58_09915), as in step 6 of module M00121.
6) Uroporphyrinogen III => Coproporphyrinogen III. Reaction R03197 (hemE), as in step 7 of module M00121.
7) Coproporphyrinogen III => Coproporphyrin III. Coproporphyrinogen III + 3 Oxygen <=> Coproporphyrin III + 3 Hydrogen peroxide (R04178, EC 1.3.3.15). Catalysed by protoporphyrinogen/coproporphyrinogen III oxidase: hemG.
8) Coproporphyrin III => Fe-coproporphyrin III. Fe-coproporphyrin III + 2 H+ <=> Coproporphyrin III + Fe2+ (R11329, EC 4.99.1.9). Catalysed by protoporphyrin/coproporphyrin ferrochelatase: hemH.
9) Fe-coproporphyrin III => Heme. Reaction R11522 (JMJ58_10985), as in step 3 of module M00847.

Cobalamin biosynthesis, aerobic, uroporphyrinogen III => precorrin 2 => cobyrinate a,c-diamide (module M00925, partly present)
1) Uroporphyrinogen III => Precorrin 2. Reaction R03194 (cobA), as in step 1 of module M00924.
2) Precorrin 2 => Precorrin 3A. S-Adenosyl-L-methionine + Precorrin 2 <=> S-Adenosyl-L-homocysteine + Precorrin 3A + H+ (R03948, EC 2.1.1.130). Catalysed by precorrin-2/cobalt-factor-2 C20-methyltransferase: JMJ58_03950.
3) Precorrin 3A => Precorrin 3B. Reaction R05217. No gene is listed for this step.
4) Precorrin 3B => Precorrin 4. S-Adenosyl-L-methionine + Precorrin 3B <=> S-Adenosyl-L-homocysteine + Precorrin 4 (R05180, EC 2.1.1.131). Catalysed by precorrin-3B C17-methyltransferase / cobalt-factor III methyltransferase: JMJ58_03965, cobJ.
5) Precorrin 4 => Precorrin 5. S-Adenosyl-L-methionine + Precorrin 4 <=> S-Adenosyl-L-homocysteine + Precorrin 5 (R05181, EC 2.1.1.133). Catalysed by precorrin-4/cobalt-precorrin-4 C11-methyltransferase: JMJ58_03955.
6) Precorrin 5 => Precorrin 6X. Reaction R05219. No gene is listed for this step.
7) Precorrin 6X => Precorrin 6Y. Reaction R05150. No gene is listed for this step.
8) Precorrin 6Y => Precorrin 8X. Reaction R05149. No gene is listed for this step.
9) Precorrin 8X <=> Hydrogenobyrinate (R05177, EC 5.4.99.61). Catalysed by precorrin-8X/cobalt-precorrin-8 methylmutase: JMJ58_03905.
10) Hydrogenobyrinate => Hydrogenobyrinate a,c diamide. Hydrogenobyrinate + 2 L-Glutamine + 2 ATP + 2 H2O <=> Hydrogenobyrinate a,c diamide + 2 Orthophosphate + 2 L-Glutamate + 2 ADP (R05224, EC 6.3.5.9). Catalysed by cobyrinic acid a,c-diamide synthase: JMJ58_03935.
11) Hydrogenobyrinate a,c diamide => Cob(II)yrinate a,c diamide. Hydrogenobyrinate a,c diamide + Cobalt ion + ATP + H2O <=> Cob(II)yrinate a,c diamide + Orthophosphate + ADP + H+ (R05227, EC 6.6.1.2). Catalysed by cobaltochelatase CobN: cobN (JMJ58_03900).

De novo pyrimidine biosynthesis, glutamine (+ PRPP) => UMP (module M00051, partly present)
1) L-Glutamine => Carbamoyl phosphate. 2 ATP + L-Glutamine + HCO3- + H2O <=> 2 ADP + Orthophosphate + L-Glutamate + Carbamoyl phosphate (R00575, EC 6.3.5.5). Catalysed by carbamoyl-phosphate synthase large subunit: carB (JMJ58_11960); carbamoyl-phosphate synthase small subunit: carA (JMJ58_05025).
2) Carbamoyl phosphate => N-Carbamoyl-L-aspartate. Carbamoyl phosphate + L-Aspartate <=> Orthophosphate + N-Carbamoyl-L-aspartate (R01397, EC 2.1.3.2). Catalysed by aspartate carbamoyltransferase catalytic subunit: pyrB (JMJ58_00270); aspartate carbamoyltransferase regulatory subunit: JMJ58_00275.
3) N-Carbamoyl-L-aspartate => (S)-Dihydroorotate. Reaction R01993. No gene is listed for this step.
